Terpenoid backbone biosynthesis in an organism or community that the file does not name
Subsystem of Tepidimicrobiaceae_MAG_02_testmultiplegenomes (TheMEMOLab/SalmonMicrobialGenomeAtlas_SMGA), a genome-scale metabolic model of an organism or community that the file does not name. It holds 13 reactions and 5 genes.

1. 1-deoxy-D-xylulose 5-phosphate synthase, EC 2.2.1.7
   Glyceraldehyde 3-phosphate + proton + Pyruvate → Carbon dioxide + 1-deoxy-D-xylulose 5-phosphate  (cytosol)

2. 1-deoxy-D-xylulose reductoisomerase, reversible
   1-deoxy-D-xylulose 5-phosphate + proton + Nicotinamide adenine dinucleotide phosphate - reduced ⇌ 2-C-methyl-D-erythritol 4-phosphate + Nicotinamide adenine dinucleotide phosphate  (cytosol)

3. 2-C-methyl-D-erythritol 4-phosphate cytidylyltransferase, EC 2.7.7.60
   2-C-methyl-D-erythritol 4-phosphate + CTP + proton → 4-(cytidine 5-diphospho)-2-C-methyl-D-erythritol + Diphosphate  (cytosol)
   Genes: Tepidimicrobiaceae_MAG_02__testmultiplegenomes.RAST.CDS.534

4. 4-(cytidine 5-diphospho)-2-C-methyl-D-erythritol kinase, EC 2.7.1.148
   4-(cytidine 5-diphospho)-2-C-methyl-D-erythritol + ATP → 2-phospho-4-(cytidine 5-diphospho)-2-C-methyl-D-erythritol + ADP + proton  (cytosol)
   Genes: Tepidimicrobiaceae_MAG_02__testmultiplegenomes.RAST.CDS.657 or Tepidimicrobiaceae_MAG_02__testmultiplegenomes.RAST.CDS.773

5. 2-C-methyl-D-erythritol 2,4-cyclodiphosphate synthase, EC 4.6.1.12
   2-phospho-4-(cytidine 5-diphospho)-2-C-methyl-D-erythritol → 2-C-methyl-D-erythritol 2,4-cyclodiphosphate + CMP  (cytosol)
   Genes: Tepidimicrobiaceae_MAG_02__testmultiplegenomes.RAST.CDS.533

6. 2C-methyl-D-erythritol 2,4 cyclodiphosphate dehydratase
   2-C-methyl-D-erythritol 2,4-cyclodiphosphate + Nicotinamide adenine dinucleotide - reduced → 1-hydroxy-2-methyl-2-(E)-butenyl 4-diphosphate + Water + Nicotinamide adenine dinucleotide  (cytosol)

7. 4-hydroxy-3-methylbut-2-enyl diphosphate reductase (NADP), reversible
   1-hydroxy-2-methyl-2-(E)-butenyl 4-diphosphate + proton + Nicotinamide adenine dinucleotide phosphate - reduced ⇌ Dimethylallyl diphosphate + Water + Nicotinamide adenine dinucleotide phosphate  (cytosol)

8. geranylgeranyltranstransferase, EC 2.5.1.81
   2-trans,6-trans,10-trans-geranylgeranyl diphosphate(3-) + Isopentenyl diphosphate → all-trans-Pentaprenyl diphosphate + Diphosphate  (cytosol)
   Genes: Tepidimicrobiaceae_MAG_02__testmultiplegenomes.RAST.CDS.1590

9. trans-pentaprenyltranstransferase, EC 2.5.1.-
   Isopentenyl diphosphate + all-trans-Pentaprenyl diphosphate → all-trans-Hexaprenyl diphosphate + Diphosphate  (cytosol)
   Genes: Tepidimicrobiaceae_MAG_02__testmultiplegenomes.RAST.CDS.1590

10. trans-hexaprenyltranstransferase, EC 2.5.1.-
   all-trans-Hexaprenyl diphosphate + Isopentenyl diphosphate → all-trans-Heptaprenyl diphosphate + Diphosphate  (cytosol)
   Genes: Tepidimicrobiaceae_MAG_02__testmultiplegenomes.RAST.CDS.1590

11. all-trans-Heptaprenyltransferase
   all-trans-Heptaprenyl diphosphate + Isopentenyl diphosphate → all-trans-Octaprenyl diphosphate + Diphosphate  (cytosol)

12. di-trans,poly-cis-Decaprenyl-diphosphate:isopentenyl-diphosphate
   7 Isopentenyl diphosphate + trans,trans,cis-Geranylgeranyl diphosphate → 7 Diphosphate + Undecaprenyl diphosphate  (cytosol)

13. prenyl transferase
   Farnesyl diphosphate + 4 Isopentenyl diphosphate → all-trans-Heptaprenyl diphosphate + 4 Diphosphate  (cytosol)
   Genes: Tepidimicrobiaceae_MAG_02__testmultiplegenomes.RAST.CDS.1590

Genes: Tepidimicrobiaceae_MAG_02__testmultiplegenomes.RAST.CDS.657, Tepidimicrobiaceae_MAG_02__testmultiplegenomes.RAST.CDS.773, Tepidimicrobiaceae_MAG_02__testmultiplegenomes.RAST.CDS.1590, Tepidimicrobiaceae_MAG_02__testmultiplegenomes.RAST.CDS.533, Tepidimicrobiaceae_MAG_02__testmultiplegenomes.RAST.CDS.534